KB1 (AGStecher/OMM12-Resource): Exchange and demand reactions
Organism: Enterococcus faecalis
184 reactions.

Boundary reactions, extracellular space, both ways: TRHL; H2O; Glycine; Phosphate; L-Glutamate; D-Glucose; Mn2+; Zn2+; L-Lysine; L-Aspartate; Sulfate; L-Arginine; L-Glutamine; Choline; Galactose; Putrescine; L-Histidine; L-Proline; Co2+; L-Valine; L-Threonine; Spermidine; Thiamin; fe3; H+; Uracil; Na+; Citrate; L-Alanine; L-Methionine; BIOT; Riboflavin; L-Cysteine; L-Leucine; L-Isoleucine; L-Tyrosine; L-Phenylalanine; L-Serine; Acetate; L-Asparagine; Ca2+; Cd2+; Cu2+; Fe2+; D-Fructose; K+; L-Lactate; D-Mannose; Succinate; Sucrose; L-Tryptophan; L-Ascorbate; Cl-; Palmitate; ocdca; Mg; Pb; Stachyose; Folate; Cellulose-e0; NH3; Urea; Inosine; Pyruvate; Cytosine; Pyridoxal; Niacin; PAN.
Boundary reactions, extracellular space, leaves the system: Taurocholate; Taurine; Cholate; Glycochenodeoxycholate; Chenodiol; Taurochenodeoxycholate; Glycocholate; Heme; Ornithine; D-Ribose; Xylose; Maltose; Nitrate; L-Arabinose; Ni2+; H2S2O3; BET; Cytidine; Uridine; XAN; Guanosine; L-Malate; N-Acetyl-D-glucosamine; D-Alanine; Arsenite; CELB; Ethanol; Fumarate; GABA; GLUM; GLCN; Glycerol; L-Inositol; LACT; Amylotriose; D-Mannitol; Molybdate; Propionate; Puromycin; L-Rhamnose; Salicin; D-Serine; Xanthosine; Allantoin; Butyrate; Ribitol; L-Fucose; Deoxyguanosine; D-Lactate; Deoxyuridine; Decanoate; ddca; Myristic acid; tetradecenoate; hexadecenoate; octadecenoate; Hexanoate; octanoate; Hg2+; Maltotetraose; Sorbitol; 4-Hydroxyphenylacetate; D-Arabinose; CoA; Maltoheptaose; Maltodextrin; Benzoate; Itaconate; Agmatine; Arsenate; (2,1-beta-D-fructan); beta-Lactose; Lacto-N-biose; Maltotridecaose-e0; Maltooctaose-e0; Maltohexaose-e0; Maltoundecaose-e0; N-Acetyl-D-chondrosamine; (5beta,7alpha,12alpha)-7,12-dihydroxy-3-oxocholan-24-oate; (3beta,5beta,7alpha,12alpha)-3,7,12-trihydroxycholan-24-oate; Cellotetraose; Xylan-b-1-4-e0; CO2; O2; 5-Methylthio-D-ribose; (R)-1,2-Propanediol; 1,2-Propanediol; Acetaldehyde; HCN; DMSO; Methyl sulfide; Formaldehyde; D-Glyceraldehyde; H2O2; H2S; H2; indol; Nitrous oxide; NO; Propanal; (CH3)3NO; MTTL; Methane; CO; Methanol; N2; hn; n-Butanol; Acetone; 1,3-Propanediol; 5'-Deoxyadenosine; Melibiose; NAD; Adenosine.
Boundary reactions, cytosol, leaves the system: p-Cresol; Biomass.